One subsystem of Path2Models BMID000000141999, a genome-scale metabolic model of Pseudomonas stutzeri (strain A1501): 7 reactions and 23 genes.
The model assigns no subsystems; reactions are grouped by the KEGG pathway of their KEGG reaction, so a group may be only a fragment of its pathway. Arrows are two-way because the pipeline did not curate directions.

1. L-Glutamine amidohydrolase, EC 1.4.1.13, 1.4.7.1, 3.5.1.2, 3.5.1.38, 4.3.3.6, 6.3.5.4, 6.3.5.5
   H2O + L-glutamine zwitterion <=> NH4(+) + L-glutamate  (intracellular)
   Genes: PST_0190 or PST_0063 or PST_0065 or PST_0353 or PST_1993 or MetaCyc_GJER_1441_MONOMER or MetaCyc_GJER_190_MONOMER or MetaCyc_GJER_561_MONOMER or MetaCyc_GJER_562_MONOMER or MetaCyc_GJER_3318_MONOMER or MetaCyc_GJER_3319_MONOMER
   KEGG R00256

2. L-glutamate:NAD+ oxidoreductase (deaminating), EC 1.4.1.2, 1.4.1.3, 1.4.1.4
   H2O + NAD(+) + L-glutamate <=> H(+) + NADH(2-) + NH4(+) + 2-oxoglutarate  (intracellular)
   Genes: PST_2393 or PST_0934 or PST_0561 or PST_0562 or MetaCyc_GJER_2389_MONOMER
   KEGG R00243

3. L-Glutamate:NADP+ oxidoreductase (deaminating), EC 1.4.1.13, 1.4.1.2, 1.4.1.3, 1.4.1.4
   H2O + NADP(+) + L-glutamate <=> H(+) + NH4(+) + 2-oxoglutarate + NADPH  (intracellular)
   Genes: PST_0934 or PST_0561 or PST_0562 or PST_2393 or MetaCyc_GJER_561_MONOMER or MetaCyc_GJER_562_MONOMER or MetaCyc_GJER_935_MONOMER
   KEGG R00248

4. D-Glutamine amidohydrolase, EC 3.5.1.2, 3.5.1.35, 3.5.1.38
   NH4(+) + D-glutamate <=> D-glutamine + H2O  (intracellular)
   Genes: PST_0190
   KEGG R01579

5. glutamate racemase, EC 5.1.1.3
   L-glutamate <=> D-glutamate  (intracellular)
   Genes: PST_3179 or MetaCyc_GJER_3173_MONOMER
   KEGG R00260

6. UDP-N-acetylmuramoyl-L-alanine:D-glutamate ligase(ADP-forming), EC 6.3.2.9
   H(+) + ADP + phosphate + UDP-N-acetylmuramoyl-L-alanyl-D-glutamate(4-) <=> UDP-N-acetylmuramoyl-L-alaninate(3-) + ATP + D-glutamate  (intracellular)
   Genes: PST_1080 or MetaCyc_GJER_1081_MONOMER
   KEGG R02783

7. UDP-N-acetylmuramate:L-alanine ligase (ADP-forming), EC 6.3.2.8
   H(+) + UDP-N-acetylmuramoyl-L-alaninate(3-) + ADP + phosphate <=> ATP + L-alanine zwitterion + UDP-N-acetyl-alpha-D-muramate  (intracellular)
   Genes: PST_1083 or MetaCyc_GJER_1084_MONOMER
   KEGG R03193

Genes: PST_2393, PST_0934, PST_0561, PST_0562, MetaCyc_GJER_2389_MONOMER, MetaCyc_GJER_561_MONOMER, MetaCyc_GJER_562_MONOMER, MetaCyc_GJER_935_MONOMER, PST_0190, PST_0063, PST_0065, PST_0353, PST_1993, MetaCyc_GJER_1441_MONOMER, MetaCyc_GJER_190_MONOMER, MetaCyc_GJER_3318_MONOMER, MetaCyc_GJER_3319_MONOMER, PST_1083, MetaCyc_GJER_1084_MONOMER, PST_1080, MetaCyc_GJER_1081_MONOMER, PST_3179, MetaCyc_GJER_3173_MONOMER

Subsystem: D-Glutamine and D-glutamate metabolism